ecModel (SysBioChalmers/EnzymeConstrained_humanModels): Transport reactions (part 9 of 14)
Organism: Homo sapiens
3089 reactions and 315 genes.

reaction | equation | compartment | EC | gene rule | PMID
V-Type ATPase, H+ Transporting, Lysosomal (No2) | pmet_ATPasel [cytosol] + 7.1225e-07 prot_O15342 [extracellular] + 7.1225e-07 prot_P27449 [extracellular] + 7.1225e-07 prot_P61421 [extracellular] + 7.1225e-07 prot_Q99437 [extracellular] + 7.1225e-07 prot_Q93050 [extracellular] -> ADP [cytosol] + H+ [lysosome] + Pi [cytosol] | several | - | ATP6V0A1 and ATP6V0E1 and ATP6V0B and ATP6V0D1 and ATP6V0C | -
V-Type ATPase, H+ Transporting, Lysosomal (No3) | pmet_ATPasel [cytosol] + 7.1225e-07 prot_O15342 [extracellular] + 7.1225e-07 prot_P27449 [extracellular] + 7.1225e-07 prot_P61421 [extracellular] + 7.1225e-07 prot_Q99437 [extracellular] + 7.1225e-07 prot_Q13488 [extracellular] -> ADP [cytosol] + H+ [lysosome] + Pi [cytosol] | several | - | TCIRG1 and ATP6V0E1 and ATP6V0B and ATP6V0D1 and ATP6V0C | -
V-Type ATPase, H+ Transporting, Lysosomal (No4) | pmet_ATPasel [cytosol] + 7.1225e-07 prot_O15342 [extracellular] + 7.1225e-07 prot_P27449 [extracellular] + 7.1225e-07 prot_P61421 [extracellular] + 7.1225e-07 prot_Q99437 [extracellular] + 7.1225e-07 prot_O75348 [extracellular] + 7.1225e-07 prot_P15313 [extracellular] + 7.1225e-07 prot_P21283 [extracellular] + 7.1225e-07 prot_P38606 [extracellular] + 7.1225e-07 prot_Q16864 [extracellular] + 7.1225e-07 prot_Q96A05 [extracellular] + 7.1225e-07 prot_Q9UI12 [extracellular] + 7.1225e-07 prot_Q9Y487 [extracellular] + 7.1225e-07 prot_Q9Y5K8 [extracellular] -> ADP [cytosol] + H+ [lysosome] + Pi [cytosol] | several | - | ATP6V0E1 and ATP6V0B and ATP6V0D1 and ATP6V0A2 and ATP6V0C and ATP6V1H and ATP6V1D and ATP6V1A and ATP6V1B1 and ATP6V1F and ATP6V1G1 and ATP6V1C1 and ATP6V1E2 | -
V-Type ATPase, H+ Transporting, Lysosomal (No5) | pmet_ATPasel [cytosol] + 7.1225e-07 prot_O75348 [extracellular] + 7.1225e-07 prot_P38606 [extracellular] + 7.1225e-07 prot_Q16864 [extracellular] + 7.1225e-07 prot_Q96A05 [extracellular] + 7.1225e-07 prot_Q9UI12 [extracellular] + 7.1225e-07 prot_Q9Y5K8 [extracellular] + 7.1225e-07 prot_P21281 [extracellular] + 7.1225e-07 prot_Q8NEY4 [extracellular] -> ADP [cytosol] + H+ [lysosome] + Pi [cytosol] | several | - | ATP6V1H and ATP6V1D and ATP6V1A and ATP6V1F and ATP6V1G1 and ATP6V1C2 and ATP6V1B2 and ATP6V1E2 | -
V-Type ATPase, H+ Transporting, Lysosomal (No6) | pmet_ATPasel [cytosol] + 7.1225e-07 prot_O75348 [extracellular] + 7.1225e-07 prot_P21283 [extracellular] + 7.1225e-07 prot_P38606 [extracellular] + 7.1225e-07 prot_Q16864 [extracellular] + 7.1225e-07 prot_Q9UI12 [extracellular] + 7.1225e-07 prot_Q9Y5K8 [extracellular] + 7.1225e-07 prot_P21281 [extracellular] + 7.1225e-07 prot_P36543 [extracellular] -> ADP [cytosol] + H+ [lysosome] + Pi [cytosol] | several | - | ATP6V1H and ATP6V1D and ATP6V1A and ATP6V1F and ATP6V1E1 and ATP6V1G1 and ATP6V1B2 and ATP6V1C1 | -
V-Type ATPase, H+ Transporting, Lysosomal (No7) | pmet_ATPasel [cytosol] + 7.1225e-07 prot_O75348 [extracellular] + 7.1225e-07 prot_P15313 [extracellular] + 7.1225e-07 prot_P21283 [extracellular] + 7.1225e-07 prot_P38606 [extracellular] + 7.1225e-07 prot_Q16864 [extracellular] + 7.1225e-07 prot_Q9UI12 [extracellular] + 7.1225e-07 prot_Q9Y5K8 [extracellular] + 7.1225e-07 prot_P36543 [extracellular] -> ADP [cytosol] + H+ [lysosome] + Pi [cytosol] | several | - | ATP6V1H and ATP6V1D and ATP6V1A and ATP6V1B1 and ATP6V1F and ATP6V1E1 and ATP6V1G1 and ATP6V1C1 | -
V-Type ATPase, H+ Transporting, Lysosomal (No8) | pmet_ATPasel [cytosol] + 7.1225e-07 prot_P21283 [extracellular] + 7.1225e-07 prot_P38606 [extracellular] + 7.1225e-07 prot_Q16864 [extracellular] + 7.1225e-07 prot_Q96A05 [extracellular] + 7.1225e-07 prot_Q9UI12 [extracellular] + 7.1225e-07 prot_Q9Y5K8 [extracellular] + 7.1225e-07 prot_P21281 [extracellular] + 7.1225e-07 prot_O95670 [extracellular] -> ADP [cytosol] + H+ [lysosome] + Pi [cytosol] | several | - | ATP6V1H and ATP6V1D and ATP6V1A and ATP6V1F and ATP6V1B2 and ATP6V1C1 and ATP6V1G2 and ATP6V1E2 | -
V-Type ATPase, H+ Transporting, Lysosomal (No9) | pmet_ATPasel [cytosol] + 7.1225e-07 prot_P38606 [extracellular] + 7.1225e-07 prot_Q16864 [extracellular] + 7.1225e-07 prot_Q96A05 [extracellular] + 7.1225e-07 prot_Q9UI12 [extracellular] + 7.1225e-07 prot_Q9Y5K8 [extracellular] + 7.1225e-07 prot_P21281 [extracellular] + 7.1225e-07 prot_Q8NEY4 [extracellular] + 7.1225e-07 prot_O95670 [extracellular] -> ADP [cytosol] + H+ [lysosome] + Pi [cytosol] | several | - | ATP6V1H and ATP6V1D and ATP6V1A and ATP6V1F and ATP6V1C2 and ATP6V1B2 and ATP6V1G2 and ATP6V1E2 | -
V-Type ATPase, H+ Transporting, Lysosomal (No10) | pmet_ATPasel [cytosol] + 7.1225e-07 prot_P21283 [extracellular] + 7.1225e-07 prot_P38606 [extracellular] + 7.1225e-07 prot_Q16864 [extracellular] + 7.1225e-07 prot_Q9UI12 [extracellular] + 7.1225e-07 prot_Q9Y5K8 [extracellular] + 7.1225e-07 prot_P21281 [extracellular] + 7.1225e-07 prot_P36543 [extracellular] + 7.1225e-07 prot_O95670 [extracellular] -> ADP [cytosol] + H+ [lysosome] + Pi [cytosol] | several | - | ATP6V1H and ATP6V1D and ATP6V1A and ATP6V1F and ATP6V1E1 and ATP6V1B2 and ATP6V1C1 and ATP6V1G2 | -
V-Type ATPase, H+ Transporting, Lysosomal (No11) | pmet_ATPasel [cytosol] + 7.1225e-07 prot_P15313 [extracellular] + 7.1225e-07 prot_P38606 [extracellular] + 7.1225e-07 prot_Q16864 [extracellular] + 7.1225e-07 prot_Q9UI12 [extracellular] + 7.1225e-07 prot_Q9Y5K8 [extracellular] + 7.1225e-07 prot_Q8NEY4 [extracellular] + 7.1225e-07 prot_P36543 [extracellular] + 7.1225e-07 prot_O95670 [extracellular] -> ADP [cytosol] + H+ [lysosome] + Pi [cytosol] | several | - | ATP6V1H and ATP6V1D and ATP6V1A and ATP6V1B1 and ATP6V1F and ATP6V1E1 and ATP6V1C2 and ATP6V1G2 | -
V-Type ATPase, H+ Transporting, Lysosomal (No12) | pmet_ATPasel [cytosol] + 7.1225e-07 prot_P15313 [extracellular] + 7.1225e-07 prot_P38606 [extracellular] + 7.1225e-07 prot_Q16864 [extracellular] + 7.1225e-07 prot_Q96A05 [extracellular] + 7.1225e-07 prot_Q9UI12 [extracellular] + 7.1225e-07 prot_Q9Y5K8 [extracellular] + 7.1225e-07 prot_Q8NEY4 [extracellular] + 7.1225e-07 prot_O95670 [extracellular] -> ADP [cytosol] + H+ [lysosome] + Pi [cytosol] | several | - | ATP6V1H and ATP6V1D and ATP6V1A and ATP6V1B1 and ATP6V1F and ATP6V1C2 and ATP6V1G2 and ATP6V1E2 | -
V-Type ATPase, H+ Transporting, Lysosomal (No13) | pmet_ATPasel [cytosol] + 7.1225e-07 prot_P15313 [extracellular] + 7.1225e-07 prot_P21283 [extracellular] + 7.1225e-07 prot_P38606 [extracellular] + 7.1225e-07 prot_Q16864 [extracellular] + 7.1225e-07 prot_Q9UI12 [extracellular] + 7.1225e-07 prot_Q9Y5K8 [extracellular] + 7.1225e-07 prot_P36543 [extracellular] + 7.1225e-07 prot_O95670 [extracellular] -> ADP [cytosol] + H+ [lysosome] + Pi [cytosol] | several | - | ATP6V1H and ATP6V1D and ATP6V1A and ATP6V1B1 and ATP6V1F and ATP6V1E1 and ATP6V1C1 and ATP6V1G2 | -
V-Type ATPase, H+ Transporting, Lysosomal (No14) | pmet_ATPasel [cytosol] + 7.1225e-07 prot_P15313 [extracellular] + 7.1225e-07 prot_P21283 [extracellular] + 7.1225e-07 prot_P38606 [extracellular] + 7.1225e-07 prot_Q16864 [extracellular] + 7.1225e-07 prot_Q96A05 [extracellular] + 7.1225e-07 prot_Q9UI12 [extracellular] + 7.1225e-07 prot_Q9Y5K8 [extracellular] + 7.1225e-07 prot_O95670 [extracellular] -> ADP [cytosol] + H+ [lysosome] + Pi [cytosol] | several | - | ATP6V1H and ATP6V1D and ATP6V1A and ATP6V1B1 and ATP6V1F and ATP6V1C1 and ATP6V1G2 and ATP6V1E2 | -
V-Type ATPase, H+ Transporting, Lysosomal (No15) | pmet_ATPasel [cytosol] + 7.1225e-07 prot_P38606 [extracellular] + 7.1225e-07 prot_Q16864 [extracellular] + 7.1225e-07 prot_Q9UI12 [extracellular] + 7.1225e-07 prot_Q9Y5K8 [extracellular] + 7.1225e-07 prot_P21281 [extracellular] + 7.1225e-07 prot_Q8NEY4 [extracellular] + 7.1225e-07 prot_P36543 [extracellular] + 7.1225e-07 prot_O95670 [extracellular] -> ADP [cytosol] + H+ [lysosome] + Pi [cytosol] | several | - | ATP6V1H and ATP6V1D and ATP6V1A and ATP6V1F and ATP6V1E1 and ATP6V1C2 and ATP6V1B2 and ATP6V1G2 | -
V-Type ATPase, H+ Transporting, Lysosomal (No16) | pmet_ATPasel [cytosol] + 7.1225e-07 prot_O75348 [extracellular] + 7.1225e-07 prot_P15313 [extracellular] + 7.1225e-07 prot_P38606 [extracellular] + 7.1225e-07 prot_Q16864 [extracellular] + 7.1225e-07 prot_Q96A05 [extracellular] + 7.1225e-07 prot_Q9UI12 [extracellular] + 7.1225e-07 prot_Q9Y5K8 [extracellular] + 7.1225e-07 prot_Q8NEY4 [extracellular] -> ADP [cytosol] + H+ [lysosome] + Pi [cytosol] | several | - | ATP6V1H and ATP6V1D and ATP6V1A and ATP6V1B1 and ATP6V1F and ATP6V1G1 and ATP6V1C2 and ATP6V1E2 | -
V-Type ATPase, H+ Transporting, Lysosomal (No17) | pmet_ATPasel [cytosol] + 7.1225e-07 prot_O75348 [extracellular] + 7.1225e-07 prot_P15313 [extracellular] + 7.1225e-07 prot_P38606 [extracellular] + 7.1225e-07 prot_Q16864 [extracellular] + 7.1225e-07 prot_Q9UI12 [extracellular] + 7.1225e-07 prot_Q9Y5K8 [extracellular] + 7.1225e-07 prot_Q8NEY4 [extracellular] + 7.1225e-07 prot_P36543 [extracellular] -> ADP [cytosol] + H+ [lysosome] + Pi [cytosol] | several | - | ATP6V1H and ATP6V1D and ATP6V1A and ATP6V1B1 and ATP6V1F and ATP6V1E1 and ATP6V1G1 and ATP6V1C2 | -
V-Type ATPase, H+ Transporting, Lysosomal (No18) | pmet_ATPasel [cytosol] + 7.1225e-07 prot_O75348 [extracellular] + 7.1225e-07 prot_P38606 [extracellular] + 7.1225e-07 prot_Q16864 [extracellular] + 7.1225e-07 prot_Q9UI12 [extracellular] + 7.1225e-07 prot_Q9Y5K8 [extracellular] + 7.1225e-07 prot_P21281 [extracellular] + 7.1225e-07 prot_Q8NEY4 [extracellular] + 7.1225e-07 prot_P36543 [extracellular] -> ADP [cytosol] + H+ [lysosome] + Pi [cytosol] | several | - | ATP6V1H and ATP6V1D and ATP6V1A and ATP6V1F and ATP6V1E1 and ATP6V1G1 and ATP6V1C2 and ATP6V1B2 | -
V-Type ATPase, H+ Transporting, Lysosomal (No19) | pmet_ATPasel [cytosol] + 7.1225e-07 prot_O75348 [extracellular] + 7.1225e-07 prot_P21283 [extracellular] + 7.1225e-07 prot_P38606 [extracellular] + 7.1225e-07 prot_Q16864 [extracellular] + 7.1225e-07 prot_Q96A05 [extracellular] + 7.1225e-07 prot_Q9UI12 [extracellular] + 7.1225e-07 prot_Q9Y5K8 [extracellular] + 7.1225e-07 prot_P21281 [extracellular] -> ADP [cytosol] + H+ [lysosome] + Pi [cytosol] | several | - | ATP6V1H and ATP6V1D and ATP6V1A and ATP6V1F and ATP6V1G1 and ATP6V1B2 and ATP6V1C1 and ATP6V1E2 | -
Na+/K+ Exchanging ATPase (arm) | ATP [cytosol] + H2O [cytosol] + K+ [extracellular] + Na+ [cytosol] -> pmet_NaKt [cytosol] | several | - | (ATP1B1 and ATP1A1) or (ATP1B3 and ATP1A1) | -
Na+/K+ Exchanging ATPase (No1) | pmet_NaKt [cytosol] + 9.2593e-05 prot_P05023 [extracellular] + 9.2593e-05 prot_P05026 [extracellular] -> ADP [cytosol] + H+ [cytosol] + K+ [cytosol] + Na+ [extracellular] + Pi [cytosol] | several | - | ATP1B1 and ATP1A1 | -
Na+/K+ Exchanging ATPase (No2) | pmet_NaKt [cytosol] + 9.2593e-05 prot_P05023 [extracellular] + 9.2593e-05 prot_P54709 [extracellular] -> ADP [cytosol] + H+ [cytosol] + K+ [cytosol] + Na+ [extracellular] + Pi [cytosol] | several | - | ATP1B3 and ATP1A1 | -
Phosphatidylethanolamine Flippase (No1) | ATP [cytosol] + H2O [cytosol] + PE-LD pool [extracellular] + 2.1786e-06 prot_Q9Y2Q0 [extracellular] -> ADP [cytosol] + H+ [cytosol] + PE-LD pool [cytosol] + Pi [cytosol] | several | - | ATP8A1 | -
Phosphatidylethanolamine Flippase (No1) | ATP [cytosol] + H2O [cytosol] + PE-LD pool [cytosol] + 2.1786e-06 prot_Q9Y2Q0 [extracellular] -> ADP [cytosol] + H+ [cytosol] + PE-LD pool [mitochondria] + Pi [cytosol] | several | - | ATP8A1 | -
Acid Phosphatase (FMN), Extracellular (No1) | H2O + FMN + 1.0767e-06 prot_P24666 -> Pi + riboflavin | extracellular | - | ACP1 | -
(reversible) | riboflavin [extracellular] -> riboflavin [cytosol] | several | - | - | -
Secretion of Riboflavin | ATP [cytosol] + H2O [cytosol] + riboflavin [cytosol] -> ADP [cytosol] + H+ [cytosol] + Pi [cytosol] + riboflavin [extracellular] | several | - | SLC52A2 | -
HMR_6505 | riboflavin [cytosol] -> riboflavin [extracellular] | several | - | - | -
Uptake of Rtotal3  (No1) | ATP [cytosol] + CoA [cytosol] + R Total 3 Position [extracellular] + 4.6296e-05 prot_Q6P1M0 [extracellular] -> AMP [cytosol] + PPi [cytosol] + R Total 3 Coenzyme A [cytosol] | several | - | SLC27A4 | -
1-Alkyl 2-Acylglycerol 3-Phosphocholine Transport (arm) | 1-alkyl-2-lysoglycerol-3-phosphocholine + ATP + H2O -> pmet_AK2LGCHOLABCt | cytosol | - | ATP8B2 or ABCA1 | -
1-Alkyl 2-Acylglycerol 3-Phosphocholine Transport (No1) | pmet_AK2LGCHOLABCt [cytosol] + 2.1786e-06 prot_P98198 [extracellular] -> 1-alkyl-2-lysoglycerol-3-phosphocholine [extracellular] + ADP [cytosol] + H+ [cytosol] + Pi [cytosol] | several | - | ATP8B2 | -
1-Alkyl 2-Acylglycerol 3-Phosphocholine Transport (No2) | 2.1786e-06 prot_O95477 [extracellular] + pmet_AK2LGCHOLABCt [cytosol] -> 1-alkyl-2-lysoglycerol-3-phosphocholine [extracellular] + ADP [cytosol] + H+ [cytosol] + Pi [cytosol] | several | - | ABCA1 | -
Transport of 15-Hydroxy- (8Z, 11Z, 13E)-Eicosatrienoate, Active (arm) | ATP [cytosol] + H2O [cytosol] + 15(S)-HETrE [extracellular] -> pmet_CE2537ABCt [cytosol] | several | - | SLC27A5 or SLC27A1 or SLC27A2 or SLC27A3 or SLC27A4 | -
Transport of 15-Hydroxy- (8Z, 11Z, 13E)-Eicosatrienoate, Active (No1) | 0.00017815 prot_Q9Y2P5 [extracellular] + pmet_CE2537ABCt [cytosol] -> 15(S)-HETrE [cytosol] + ADP [cytosol] + H+ [cytosol] + Pi [cytosol] | several | - | SLC27A5 | -
Transport of 15-Hydroxy- (8Z, 11Z, 13E)-Eicosatrienoate, Active (No2) | 4.6296e-05 prot_Q6PCB7 [extracellular] + pmet_CE2537ABCt [cytosol] -> 15(S)-HETrE [cytosol] + ADP [cytosol] + H+ [cytosol] + Pi [cytosol] | several | - | SLC27A1 | -
Transport of 15-Hydroxy- (8Z, 11Z, 13E)-Eicosatrienoate, Active (No3) | 0.0095785 prot_O14975 [extracellular] + pmet_CE2537ABCt [cytosol] -> 15(S)-HETrE [cytosol] + ADP [cytosol] + H+ [cytosol] + Pi [cytosol] | several | - | SLC27A2 | -
Transport of 15-Hydroxy- (8Z, 11Z, 13E)-Eicosatrienoate, Active (No4) | 4.6296e-05 prot_Q5K4L6 [extracellular] + pmet_CE2537ABCt [cytosol] -> 15(S)-HETrE [cytosol] + ADP [cytosol] + H+ [cytosol] + Pi [cytosol] | several | - | SLC27A3 | -
Transport of 15-Hydroxy- (8Z, 11Z, 13E)-Eicosatrienoate, Active (No5) | 4.6296e-05 prot_Q6P1M0 [extracellular] + pmet_CE2537ABCt [cytosol] -> 15(S)-HETrE [cytosol] + ADP [cytosol] + H+ [cytosol] + Pi [cytosol] | several | - | SLC27A4 | -
Transport of 1-Alkyl 2-Acteylglycerol 3-Phosphocholine  (arm) | 2-acetyl-1-alkyl-sn-glycero-3-phosphocholine + ATP + H2O -> pmet_PAFABCt | cytosol | - | ATP8B2 or ABCA1 | -
Transport of 1-Alkyl 2-Acteylglycerol 3-Phosphocholine  (No1) | 2.1786e-06 prot_P98198 [extracellular] + pmet_PAFABCt [cytosol] -> 2-acetyl-1-alkyl-sn-glycero-3-phosphocholine [extracellular] + ADP [cytosol] + H+ [cytosol] + Pi [cytosol] | several | - | ATP8B2 | -
Transport of 1-Alkyl 2-Acteylglycerol 3-Phosphocholine  (No2) | 2.1786e-06 prot_O95477 [extracellular] + pmet_PAFABCt [cytosol] -> 2-acetyl-1-alkyl-sn-glycero-3-phosphocholine [extracellular] + ADP [cytosol] + H+ [cytosol] + Pi [cytosol] | several | - | ABCA1 | -
Extracellular Transport of Sphingomyeline, Active Transport (arm) | ATP + H2O + SM pool -> pmet_SPHMYLN_HsATPte | cytosol | - | ABCB1 or ABCC1 | -
Extracellular Transport of Sphingomyeline, Active Transport (No1) | 9.4162e-05 prot_P08183 [extracellular] + pmet_SPHMYLN_HsATPte [cytosol] -> ADP [cytosol] + H+ [cytosol] + Pi [cytosol] + SM pool [extracellular] | several | - | ABCB1 | -
Extracellular Transport of Sphingomyeline, Active Transport (No2) | 9.4162e-05 prot_P33527 [extracellular] + pmet_SPHMYLN_HsATPte [cytosol] -> ADP [cytosol] + H+ [cytosol] + Pi [cytosol] + SM pool [extracellular] | several | - | ABCC1 | -
Transport of Androst-4-Ene-3, 17-Dione, Extracellular (No1) | 4-androstene-3,17-dione [cytosol] + ATP [cytosol] + H2O [cytosol] + 9.4162e-05 prot_P08183 [extracellular] -> ADP [cytosol] + H+ [cytosol] + Pi [cytosol] + 4-androstene-3,17-dione [extracellular] | several | - | ABCB1 | -
Transport of 2-Hydroxyestradiol-17Beta, Extracellular (No1) | 2-hydroxyestradiol-17beta [cytosol] + ATP [cytosol] + H2O [cytosol] + 9.4162e-05 prot_P08183 [extracellular] -> ADP [cytosol] + H+ [cytosol] + Pi [cytosol] + 2-hydroxyestradiol-17beta [extracellular] | several | - | ABCB1 | -
Transport of 2-Methoxyestradiol-17Beta, Extracellular (No1) | 2-methoxyestradiol-17beta [cytosol] + ATP [cytosol] + H2O [cytosol] + 9.4162e-05 prot_P08183 [extracellular] -> ADP [cytosol] + H+ [cytosol] + Pi [cytosol] + 2-methoxyestradiol-17beta [extracellular] | several | - | ABCB1 | -
Transport of 5Alpha-Pregnane-3, 20-Dione, Extracellular (No1) | 5alpha-pregnane-3,20-dione [cytosol] + ATP [cytosol] + H2O [cytosol] + 9.4162e-05 prot_P08183 [extracellular] -> ADP [cytosol] + H+ [cytosol] + Pi [cytosol] + 5alpha-pregnane-3,20-dione [extracellular] | several | - | ABCB1 | -
(reversible) (arm) | FAD -> pmet_HMR_6512_REV | extracellular | - | MTREX or PHPT1 or MTMR1 or PLPP1 or TRNT1 or MTMR2 or SGPP1 or MTMR6 | -
(reversible) (No1) | 1.2513e-05 prot_P42285 [extracellular] + pmet_HMR_6512_REV [extracellular] -> FAD [cytosol] | several | - | MTREX | -
(reversible) (No2) | 1.5432e-05 prot_Q9NRX4 [extracellular] + pmet_HMR_6512_REV [extracellular] -> FAD [cytosol] | several | - | PHPT1 | -
(reversible) (No3) | 2.8607e-07 prot_Q13613 [extracellular] + pmet_HMR_6512_REV [extracellular] -> FAD [cytosol] | several | - | MTMR1 | -
(reversible) (No4) | 7.8468e-07 prot_O14494 [extracellular] + pmet_HMR_6512_REV [extracellular] -> FAD [cytosol] | several | - | PLPP1 | -
(reversible) (No5) | 0.0030864 prot_Q96Q11 [extracellular] + pmet_HMR_6512_REV [extracellular] -> FAD [cytosol] | several | - | TRNT1 | -
(reversible) (No6) | 2.8607e-07 prot_Q13614 [extracellular] + pmet_HMR_6512_REV [extracellular] -> FAD [cytosol] | several | - | MTMR2 | -
(reversible) (No7) | 2.8607e-07 prot_Q9BX95 [extracellular] + pmet_HMR_6512_REV [extracellular] -> FAD [cytosol] | several | - | SGPP1 | -
(reversible) (No8) | 2.8607e-07 prot_Q9Y217 [extracellular] + pmet_HMR_6512_REV [extracellular] -> FAD [cytosol] | several | - | MTMR6 | -
(reversible) (No1) | GDP [mitochondria] + GTP [cytosol] + 5.2411e-06 prot_P47895 [extracellular] -> GDP [cytosol] + GTP [mitochondria] | several | - | ALDH1A3 | -
(reversible) (arm) | ADP [peroxisome] + ATP [cytosol] -> pmet_HMR_4908_REV [peroxisome] | several | - | NME1-NME2 or NME3 or NME4 or NME7 or AK9 or NME6 or NME1 or NME2 | -
(reversible) (No1) | 1.0522e-06 prot_Q13232 [extracellular] + pmet_HMR_4908_REV [peroxisome] -> ADP [cytosol] + ATP [peroxisome] | several | - | NME3 | -
(reversible) (No2) | 1.0522e-06 prot_O00746 [extracellular] + pmet_HMR_4908_REV [peroxisome] -> ADP [cytosol] + ATP [peroxisome] | several | - | NME4 | -
(reversible) (No3) | 1.0522e-06 prot_Q9Y5B8 [extracellular] + pmet_HMR_4908_REV [peroxisome] -> ADP [cytosol] + ATP [peroxisome] | several | - | NME7 | -
(reversible) (No4) | 1.0522e-06 prot_Q5TCS8 [extracellular] + pmet_HMR_4908_REV [peroxisome] -> ADP [cytosol] + ATP [peroxisome] | several | - | AK9 | -
(reversible) (No5) | 1.0522e-06 prot_O75414 [extracellular] + pmet_HMR_4908_REV [peroxisome] -> ADP [cytosol] + ATP [peroxisome] | several | - | NME6 | -
(reversible) (No6) | 1.0522e-06 prot_P15531 [extracellular] + pmet_HMR_4908_REV [peroxisome] -> ADP [cytosol] + ATP [peroxisome] | several | - | NME1 | -
(reversible) (No7) | 1.0522e-06 prot_P22392 [extracellular] + pmet_HMR_4908_REV [peroxisome] -> ADP [cytosol] + ATP [peroxisome] | several | - | NME2 | -
HMR_2412 | (4Z,7Z,10Z,13Z,16Z)-docosapentaenoyl-CoA [cytosol] -> (4Z,7Z,10Z,13Z,16Z)-docosapentaenoyl-CoA [peroxisome] | several | - | - | -
(reversible) | (4Z,7Z,10Z,13Z,16Z)-docosapentaenoyl-CoA [peroxisome] -> (4Z,7Z,10Z,13Z,16Z)-docosapentaenoyl-CoA [cytosol] | several | - | - | -
Transport of Docosapentenoylcoa into Peroxisomes. | (4Z,7Z,10Z,13Z,16Z)-docosapentaenoyl-CoA [cytosol] + ATP [cytosol] + H2O [cytosol] -> (4Z,7Z,10Z,13Z,16Z)-docosapentaenoyl-CoA [peroxisome] + ADP [cytosol] + H+ [cytosol] + Pi [cytosol] | several | - | ABCD1 and ABCD2 | -
HMR_1622 | 3alpha,7alpha,12alpha-trihydroxy-5beta-cholestanate [cytosol] + ATP [cytosol] + H2O [cytosol] -> 3alpha,7alpha,12alpha-trihydroxy-5beta-cholestanate [peroxisome] + ADP [cytosol] + Pi [cytosol] | several | - | ABCD3 | -
HMR_1656 | choloyl-CoA [cytosol] -> choloyl-CoA [peroxisome] | several | - | - | -
(reversible) | choloyl-CoA [peroxisome] -> choloyl-CoA [cytosol] | several | - | - | -
HMR 7758 | choloyl-CoA [cytosol] + H+ [inner mitochondria] -> choloyl-CoA [mitochondria] + H+ [mitochondria] | several | - | DBI | -
ATP-Binding Cassette (ABC) Tcdb:3.A.1.203.3 | ATP [cytosol] + choloyl-CoA [cytosol] + H2O [cytosol] -> ADP [cytosol] + choloyl-CoA [peroxisome] + H+ [cytosol] + Pi [cytosol] | several | - | ABCD1 | -
HMR_1695 | 3alpha,7alpha-dihydroxy-5beta-cholestanate [cytosol] -> 3alpha,7alpha-dihydroxy-5beta-cholestanate [endoplasmic reticulum] | several | - | - | -
(reversible) | 3alpha,7alpha-dihydroxy-5beta-cholestanate [endoplasmic reticulum] -> 3alpha,7alpha-dihydroxy-5beta-cholestanate [cytosol] | several | - | - | -
HMR_1696 | 3alpha,7alpha-dihydroxy-5beta-cholestanate [cytosol] + ATP [cytosol] + H2O [cytosol] -> 3alpha,7alpha-dihydroxy-5beta-cholestanate [peroxisome] + ADP [cytosol] + Pi [cytosol] | several | - | ABCD3 | -
ATP-Binding Cassette (ABC) Tcdb:3.A.1.203.1 | 3alpha,7alpha-dihydroxy-5beta-cholestanate [cytosol] + ATP [cytosol] + H2O [cytosol] -> 3alpha,7alpha-dihydroxy-5beta-cholestanate [peroxisome] + ADP [cytosol] + H+ [cytosol] + Pi [cytosol] | several | - | ABCD3 | -
(arm) | 3alpha,7alpha-dihydroxy-5beta-cholestanate -> pmet_HMR_1694 | cytosol | - | ACAA1 or HADHB or ACAA2 | -
(No1) | 1.8769e-05 prot_P09110 [extracellular] + pmet_HMR_1694 [cytosol] -> 3alpha,7alpha-dihydroxy-5beta-cholestanate [mitochondria] | several | - | ACAA1 | -
(reversible) (arm) | 3alpha,7alpha-dihydroxy-5beta-cholestanate -> pmet_HMR_1694_REV | mitochondria | - | ACAA1 or HADHB or ACAA2 | -
(reversible) (No1) | 1.8769e-05 prot_P09110 [extracellular] + pmet_HMR_1694_REV [mitochondria] -> 3alpha,7alpha-dihydroxy-5beta-cholestanate [cytosol] | several | - | ACAA1 | -
(reversible) (No2) | 1.8769e-05 prot_P55084 [extracellular] + pmet_HMR_1694_REV [mitochondria] -> 3alpha,7alpha-dihydroxy-5beta-cholestanate [cytosol] | several | - | HADHB | -
(reversible) (No3) | 1.8769e-05 prot_P42765 [extracellular] + pmet_HMR_1694_REV [mitochondria] -> 3alpha,7alpha-dihydroxy-5beta-cholestanate [cytosol] | several | - | ACAA2 | -
(No2) | 1.8769e-05 prot_P55084 [extracellular] + pmet_HMR_1694 [cytosol] -> 3alpha,7alpha-dihydroxy-5beta-cholestanate [mitochondria] | several | - | HADHB | -
(No3) | 1.8769e-05 prot_P42765 [extracellular] + pmet_HMR_1694 [cytosol] -> 3alpha,7alpha-dihydroxy-5beta-cholestanate [mitochondria] | several | - | ACAA2 | -
HMR_1717 | chenodeoxycholoyl-CoA [cytosol] -> chenodeoxycholoyl-CoA [peroxisome] | several | - | - | -
(reversible) | chenodeoxycholoyl-CoA [peroxisome] -> chenodeoxycholoyl-CoA [cytosol] | several | - | - | -
HMR 1897 | ATP [endoplasmic reticulum] + bilirubin-monoglucuronoside [endoplasmic reticulum] + H2O [endoplasmic reticulum] -> ADP [endoplasmic reticulum] + bilirubin-monoglucuronoside [extracellular] + Pi [endoplasmic reticulum] | several | - | ABCC1 | -
HMR 9581 | guanidine [cytosol] -> guanidine [extracellular] | several | - | SLC22A3 or SLC22A1 | -
(reversible) | guanidine [extracellular] -> guanidine [cytosol] | several | - | SLC22A3 or SLC22A1 | -
HMR 9583 | metformin [cytosol] -> metformin [extracellular] | several | - | SLC22A1 | -
(reversible) | metformin [extracellular] -> metformin [cytosol] | several | - | SLC22A1 | -
HMR 0194 | ATP [cytosol] + H2O [cytosol] + tridecylic acid [cytosol] -> ADP [cytosol] + Pi [cytosol] + tridecylic acid [extracellular] | several | - | ABCA1 | -
(arm) | tridecylic acid -> pmet_HMR_0191 | extracellular | - | SLC27A1 or SLC27A3 or FABP5 or SLC27A4 | -
(No1) | 4.6296e-05 prot_Q6PCB7 [extracellular] + pmet_HMR_0191 [extracellular] -> tridecylic acid [cytosol] | several | - | SLC27A1 | -
(No2) | 4.6296e-05 prot_Q5K4L6 [extracellular] + pmet_HMR_0191 [extracellular] -> tridecylic acid [cytosol] | several | - | SLC27A3 | -
(No3) | 4.6296e-05 prot_Q01469 [extracellular] + pmet_HMR_0191 [extracellular] -> tridecylic acid [cytosol] | several | - | FABP5 | -
(No4) | 4.6296e-05 prot_Q6P1M0 [extracellular] + pmet_HMR_0191 [extracellular] -> tridecylic acid [cytosol] | several | - | SLC27A4 | -
HMR_0198 | ATP [cytosol] + H2O [cytosol] + myristic acid [cytosol] -> ADP [cytosol] + myristic acid [extracellular] + Pi [cytosol] | several | - | ABCA1 | -
(arm) | myristic acid -> pmet_HMR_0195 | extracellular | - | SLC27A1 or SLC27A3 or FABP5 or SLC27A4 | -
(No1) | 4.6296e-05 prot_Q6PCB7 [extracellular] + pmet_HMR_0195 [extracellular] -> myristic acid [cytosol] | several | - | SLC27A1 | -
ATP-Binding Cassette (ABC) Tcdb:3.A.1.211.1 | ATP [cytosol] + H2O [cytosol] + myristic acid [cytosol] -> ADP [cytosol] + H+ [cytosol] + myristic acid [extracellular] + Pi [cytosol] | several | 2.3.1.86 | ABCA1 | -
(No2) | 4.6296e-05 prot_Q5K4L6 [extracellular] + pmet_HMR_0195 [extracellular] -> myristic acid [cytosol] | several | - | SLC27A3 | -
(No3) | 4.6296e-05 prot_Q01469 [extracellular] + pmet_HMR_0195 [extracellular] -> myristic acid [cytosol] | several | - | FABP5 | -
(No4) | 4.6296e-05 prot_Q6P1M0 [extracellular] + pmet_HMR_0195 [extracellular] -> myristic acid [cytosol] | several | - | SLC27A4 | -
HMR 0211 | ATP [cytosol] + H2O [cytosol] + physeteric acid [cytosol] -> ADP [cytosol] + physeteric acid [extracellular] + Pi [cytosol] | several | - | ABCA1 | -
(arm) | physeteric acid -> pmet_HMR_0208 | extracellular | - | SLC27A1 or SLC27A3 or FABP5 or SLC27A4 | -
(No1) | 4.6296e-05 prot_Q6PCB7 [extracellular] + pmet_HMR_0208 [extracellular] -> physeteric acid [cytosol] | several | - | SLC27A1 | -
(No2) | 4.6296e-05 prot_Q5K4L6 [extracellular] + pmet_HMR_0208 [extracellular] -> physeteric acid [cytosol] | several | - | SLC27A3 | -
(No3) | 4.6296e-05 prot_Q01469 [extracellular] + pmet_HMR_0208 [extracellular] -> physeteric acid [cytosol] | several | - | FABP5 | -
(No4) | 4.6296e-05 prot_Q6P1M0 [extracellular] + pmet_HMR_0208 [extracellular] -> physeteric acid [cytosol] | several | - | SLC27A4 | -
HMR 0215 | ATP [cytosol] + H2O [cytosol] + pentadecylic acid [cytosol] -> ADP [cytosol] + pentadecylic acid [extracellular] + Pi [cytosol] | several | - | ABCA1 | -
(arm) | pentadecylic acid -> pmet_HMR_0212 | extracellular | - | SLC27A1 or SLC27A3 or FABP5 or SLC27A4 | -
(No1) | 4.6296e-05 prot_Q6PCB7 [extracellular] + pmet_HMR_0212 [extracellular] -> pentadecylic acid [cytosol] | several | - | SLC27A1 | -
(No2) | 4.6296e-05 prot_Q5K4L6 [extracellular] + pmet_HMR_0212 [extracellular] -> pentadecylic acid [cytosol] | several | - | SLC27A3 | -
(No3) | 4.6296e-05 prot_Q01469 [extracellular] + pmet_HMR_0212 [extracellular] -> pentadecylic acid [cytosol] | several | - | FABP5 | -
(No4) | 4.6296e-05 prot_Q6P1M0 [extracellular] + pmet_HMR_0212 [extracellular] -> pentadecylic acid [cytosol] | several | - | SLC27A4 | -
HMR_0224 | ATP [cytosol] + H2O [cytosol] + palmitate [cytosol] -> ADP [cytosol] + palmitate [extracellular] + Pi [cytosol] | several | - | ABCA1 | -
(arm) | palmitate -> pmet_HMR_0216 | extracellular | - | SLC27A1 or SLC27A3 or FABP5 or SLC27A4 | -
(No1) | 0.010684 prot_Q6PCB7 [extracellular] + pmet_HMR_0216 [extracellular] -> palmitate [cytosol] | several | - | SLC27A1 | -
ATP-Binding Cassette (ABC) Tcdb:3.A.1.211.1 | ATP [cytosol] + H2O [cytosol] + palmitate [cytosol] -> ADP [cytosol] + H+ [cytosol] + palmitate [extracellular] + Pi [cytosol] | several | 1.3.3.6 | ABCA1 | -
(arm) | Na+ + palmitate -> pmet_HMR_8939 | extracellular | - | SLC27A1 or SLC27A3 or SLC27A4 | -
(No1) | 0.010684 prot_Q6PCB7 [extracellular] + pmet_HMR_8939 [extracellular] -> Na+ [cytosol] + palmitate [cytosol] | several | - | SLC27A1 | -
ATP-Binding Cassette (ABC) Tcdb:3.A.1.203.3 | ATP [cytosol] + H2O [cytosol] + palmitate [cytosol] -> ADP [cytosol] + H+ [cytosol] + palmitate [peroxisome] + Pi [cytosol] | several | - | ABCD1 | -
HMR_9678 | palmitate [peroxisome] -> palmitate [cytosol] | several | - | - | -
(No2) | 0.010684 prot_Q5K4L6 [extracellular] + pmet_HMR_8939 [extracellular] -> Na+ [cytosol] + palmitate [cytosol] | several | - | SLC27A3 | -
(No3) | 0.010684 prot_Q6P1M0 [extracellular] + pmet_HMR_8939 [extracellular] -> Na+ [cytosol] + palmitate [cytosol] | several | - | SLC27A4 | -
Transport of Hexadecanoate (No1) | ATP [cytosol] + CoA [cytosol] + palmitate [extracellular] + 4.6296e-05 prot_Q6P1M0 [extracellular] -> AMP [cytosol] + palmitoyl-CoA [cytosol] + PPi [cytosol] | several | - | SLC27A4 | -
HMR_3011 | ATP [cytosol] + H2O [cytosol] + palmitoyl-CoA [cytosol] -> ADP [cytosol] + palmitoyl-CoA [peroxisome] + Pi [cytosol] | several | - | IDH3G or ABCD1 or SSR4 or BCAP31 | -
Transport of Palmitoylcoa into Peroxisomes | ATP [cytosol] + H2O [cytosol] + palmitoyl-CoA [cytosol] -> ADP [cytosol] + H+ [cytosol] + palmitoyl-CoA [peroxisome] + Pi [cytosol] | several | - | ABCD1 | -
(No2) | 0.010684 prot_Q5K4L6 [extracellular] + pmet_HMR_0216 [extracellular] -> palmitate [cytosol] | several | - | SLC27A3 | -
(No3) | 0.010684 prot_Q01469 [extracellular] + pmet_HMR_0216 [extracellular] -> palmitate [cytosol] | several | - | FABP5 | -
(No4) | 0.010684 prot_Q6P1M0 [extracellular] + pmet_HMR_0216 [extracellular] -> palmitate [cytosol] | several | - | SLC27A4 | -
HMR_0231 | ATP [cytosol] + H2O [cytosol] + palmitolate [cytosol] -> ADP [cytosol] + palmitolate [extracellular] + Pi [cytosol] | several | - | ABCA1 | -
(arm) | palmitolate -> pmet_HMR_0225 | extracellular | - | SLC27A1 or SLC27A3 or FABP5 or SLC27A4 | -
(No1) | 4.6296e-05 prot_Q6PCB7 [extracellular] + pmet_HMR_0225 [extracellular] -> palmitolate [cytosol] | several | - | SLC27A1 | -
ATP-Binding Cassette (ABC) Tcdb:3.A.1.211.1 | ATP [cytosol] + H2O [cytosol] + palmitolate [cytosol] -> ADP [cytosol] + H+ [cytosol] + palmitolate [extracellular] + Pi [cytosol] | several | - | ABCA1 | -
Transport of Hexadecenoate (N-C16:1) via Carnitine Antiport, Mitochondrial | L-carnitine [mitochondria] + palmitolate [cytosol] -> L-carnitine [cytosol] + palmitolate [mitochondria] | several | 2.7.1.91 | - | -
HMR_8676 | L-carnitine [cytosol] -> L-carnitine [extracellular] | several | - | SLC22A4 or SLC22A5 | -
HMR_8677 | L-carnitine [extracellular] + Na+ [extracellular] -> L-carnitine [cytosol] + Na+ [cytosol] | several | - | SLC22A15 or SLC22A5 | -
HMR_2590 | L-carnitine [cytosol] -> L-carnitine [mitochondria] | several | - | SLC25A20 or SLC22A5 | -
(reversible) (arm) | butyryl-CoA [cytosol] + L-carnitine [mitochondria] -> pmet_HMR_0158_REV [cytosol] | several | - | ELOVL5 or AGPAT4 or TAFAZZIN or LPCAT3 or LPGAT1 or MBOAT7 or ESCO1 or MBOAT2 or OXSM or AGPAT3 or SLC33A1 or ELOVL6 or ESCO2 or LPCAT4 or HYAL3 | -
(reversible) (No1) | 1.8519e-05 prot_Q9NYP7 [extracellular] + pmet_HMR_0158_REV [cytosol] -> butyryl-CoA [mitochondria] + L-carnitine [cytosol] | several | - | ELOVL5 | -
(arm) | butyryl-CoA [mitochondria] + L-carnitine [cytosol] -> pmet_HMR_0158 [mitochondria] | several | - | ELOVL5 or AGPAT4 or TAFAZZIN or LPCAT3 or LPGAT1 or MBOAT7 or ESCO1 or MBOAT2 or OXSM or AGPAT3 or SLC33A1 or ELOVL6 or ESCO2 or LPCAT4 or HYAL3 | -
(No1) | 1.8519e-05 prot_Q9NYP7 [extracellular] + pmet_HMR_0158 [mitochondria] -> butyryl-CoA [cytosol] + L-carnitine [mitochondria] | several | - | ELOVL5 | -
(No2) | 1.8519e-05 prot_Q9NRZ5 [extracellular] + pmet_HMR_0158 [mitochondria] -> butyryl-CoA [cytosol] + L-carnitine [mitochondria] | several | - | AGPAT4 | -
(No3) | pmet_HMR_0158 [mitochondria] + 5.0413e-07 prot_Q16635 [extracellular] -> butyryl-CoA [cytosol] + L-carnitine [mitochondria] | several | - | TAFAZZIN | -
(No4) | 0.00038389 prot_Q6P1A2 [extracellular] + pmet_HMR_0158 [mitochondria] -> butyryl-CoA [cytosol] + L-carnitine [mitochondria] | several | - | LPCAT3 | -
(No5) | 1.8519e-05 prot_Q92604 [extracellular] + pmet_HMR_0158 [mitochondria] -> butyryl-CoA [cytosol] + L-carnitine [mitochondria] | several | - | LPGAT1 | -
(No6) | 1.8519e-05 prot_Q96N66 [extracellular] + pmet_HMR_0158 [mitochondria] -> butyryl-CoA [cytosol] + L-carnitine [mitochondria] | several | - | MBOAT7 | -
(No7) | 1.8519e-05 prot_Q5FWF5 [extracellular] + pmet_HMR_0158 [mitochondria] -> butyryl-CoA [cytosol] + L-carnitine [mitochondria] | several | - | ESCO1 | -
(No8) | 1.8519e-05 prot_Q6ZWT7 [extracellular] + pmet_HMR_0158 [mitochondria] -> butyryl-CoA [cytosol] + L-carnitine [mitochondria] | several | - | MBOAT2 | -
(No9) | 5.0413e-07 prot_Q9NWU1 [extracellular] + pmet_HMR_0158 [mitochondria] -> butyryl-CoA [cytosol] + L-carnitine [mitochondria] | several | - | OXSM | -
(No10) | 1.8519e-05 prot_Q9NRZ7 [extracellular] + pmet_HMR_0158 [mitochondria] -> butyryl-CoA [cytosol] + L-carnitine [mitochondria] | several | - | AGPAT3 | -
(No11) | pmet_HMR_0158 [mitochondria] + 5.0413e-07 prot_O00400 [extracellular] -> butyryl-CoA [cytosol] + L-carnitine [mitochondria] | several | - | SLC33A1 | -
(No12) | 1.8519e-05 prot_Q9H5J4 [extracellular] + pmet_HMR_0158 [mitochondria] -> butyryl-CoA [cytosol] + L-carnitine [mitochondria] | several | - | ELOVL6 | -
(No13) | 1.8519e-05 prot_Q56NI9 [extracellular] + pmet_HMR_0158 [mitochondria] -> butyryl-CoA [cytosol] + L-carnitine [mitochondria] | several | - | ESCO2 | -
(No14) | 0.00038389 prot_Q643R3 [extracellular] + pmet_HMR_0158 [mitochondria] -> butyryl-CoA [cytosol] + L-carnitine [mitochondria] | several | - | LPCAT4 | -
(No15) | 2.0966e-06 prot_O43820 [extracellular] + pmet_HMR_0158 [mitochondria] -> butyryl-CoA [cytosol] + L-carnitine [mitochondria] | several | - | HYAL3 | -
HMR_3026 | L-carnitine [cytosol] -> L-carnitine [peroxisome] | several | - | SLC22A5 | -
(reversible) | L-carnitine [peroxisome] -> L-carnitine [cytosol] | several | - | SLC22A5 | -
HMR_2777 | L-carnitine [cytosol] -> L-carnitine [endoplasmic reticulum] | several | - | SLC22A5 | -
(reversible) | L-carnitine [endoplasmic reticulum] -> L-carnitine [cytosol] | several | - | SLC22A5 | -
L-Carnitine Outward Transport (H+ Antiport) | H+ [extracellular] + L-carnitine [cytosol] -> H+ [cytosol] + L-carnitine [extracellular] | several | - | SLC22A4 | -
(reversible) | L-carnitine [extracellular] -> L-carnitine [cytosol] | several | - | SLC22A4 or SLC22A5 | -
Transport of Hexadecenoate (N-C16:1) via Carnitine Antiport, Mitochondrial (reversible) | L-carnitine [cytosol] + palmitolate [mitochondria] -> L-carnitine [mitochondria] + palmitolate [cytosol] | several | 2.7.1.91 | - | -
Esterification of Butyrylcoa to Butyrylcarnitine for Transport (No1) | butyryl-CoA [peroxisome] + L-carnitine [peroxisome] + 0.00075689 prot_Q9UKG9 [extracellular] -> CoA [peroxisome] + O-butanoylcarnitine [peroxisome] | several | - | CROT | -
Transport of Bytyrylcarnitine from Peroxisomes | O-butanoylcarnitine [peroxisome] -> O-butanoylcarnitine [cytosol] | several | - | SLC25A20 | -
Transport of Bytyrylcarnitine into Mitochondrial Matrix | O-butanoylcarnitine [cytosol] -> O-butanoylcarnitine [mitochondria] | several | - | SLC25A20 | -
Transport of Bytyrylcarnitine into Mitochondrial Matrix (reversible) | O-butanoylcarnitine [mitochondria] -> O-butanoylcarnitine [cytosol] | several | - | SLC25A20 | -
Transport of Bytyrylcarnitine from Peroxisomes (reversible) | O-butanoylcarnitine [cytosol] -> O-butanoylcarnitine [peroxisome] | several | - | SLC25A20 | -
Esterification of Butyrylcoa to Butyrylcarnitine for Transport (reversible) (No1) | CoA [peroxisome] + O-butanoylcarnitine [peroxisome] + 0.00075689 prot_Q9UKG9 [extracellular] -> butyryl-CoA [peroxisome] + L-carnitine [peroxisome] | several | - | CROT | -